One subsystem of SRR9274984.asm1 (Gibbons-Lab/2021_microbiome_course_data), a genome-scale metabolic model of an organism or community that the file does not name: 3 reactions.
The model file names no subsystems; reactions are grouped by the subsystem or pathway that their identifiers have in BiGG, VMH, KEGG or MetaCyc, so a group may be only a fragment of its pathway.

reaction | equation | compartment | EC | gene rule | PMID
FMN dependent monooxygenase  hexanesulfonate | Flavin mononucleotide reduced C17H21N4O9P + Hexanesulfonate + O2 → FMN C17H19N4O9P + H2O + H+ + Hexanal + Sulfite | cytosol | - | - | -
Sulfite reductase  NADPH2 | 3 H2O + Hydrogen sulfide + 3 NADP+ ⇌ 5 H+ + 3 NADPH + Sulfite | cytosol | 1.8.1.2 | - | -
FMN dependent monooxygenase  taurine | Flavin mononucleotide reduced C17H21N4O9P + O2 + Taurine → Aminoacetaldehyde C2H5NO + FMN C17H19N4O9P + H2O + H+ + Sulfite | cytosol | - | - | -

Subsystem: Phosphate and sulfur